16bestgem Ectocarpus sp6 SP: spermine and spermidine degradation II
Organism: Ectocarpus
5 reactions and 1 gene.

1. Spermidine:(acceptor) oxidoreductase
   spermidine + dioxygen + H2O → propane-1,3-diamine + 4-aminobutanal + hydrogen peroxide  (cytosol)
   Genes: Ecto_sp6_S_contig32_9742_1

2. rxn05118
   4-aminobutanal ⇌ 1-pyrroline + H2O  (cytosol)

3. RXN-6421
   dioxygen + H2O + spermine → N-(3-aminopropyl)-4-aminobutanal + propane-1,3-diamine + hydrogen peroxide  (cytosol)
   Genes: Ecto_sp6_S_contig32_9742_1

4. RXN-6424
   N-(3-aminopropyl)-4-aminobutanal → 1-(3-aminopropyl)-pyrrolinium + H2O  (cytosol)

5. RXN-6425
   1-(3-aminopropyl)-pyrrolinium → H+ + 1,5-diazabicyclononane  (cytosol)